Organism: Mus musculus
Category: Metabolite Pathway / Metabolic
Propagated by homology from SMP0041979

Summary:
A triglyceride (TG, triacylglycerol, TAG, or triacylglyceride) is an ester derived from glycerol and three fatty acids. Triglycerides are the main constituents of body fat in humans and other animals, as well as vegetable fat. They are also present in the blood to enable the bidirectional transference of adipose fat and blood glucose from the liver, and are a major component of human skin oils (Wikipedia). De novo biosynthesis of triglycerides is also known as the phosphatidic acid pathway, and it is mainly associated with the liver and adipose tissue. All membrane-localized enzymes are coloured dark green in the image. First, dihydroxyacetone phosphate (or glycerone phosphate) from glycolysis is used by the cytosolic enzyme glycerol-3-phosphate dehydrogenase [NAD(+)] to synthesize sn-glycerol 3-phosphate. Second, the mitochondrial outer membrane enzyme glycerol-3-phosphate acyltransferase esterifies an acyl-group to the sn-1 position of sn-glycerol 3-phosphate to form 1-acyl-sn-glycerol 3-phosphate (lysophosphatidic acid or LPA). The next three steps are localized to the endoplasmic reticulum membrane. The enzyme 1-acyl-sn-glycerol-3-phosphate acyltransferase converts LPA into phosphatidic acid (1,2-diacyl-sn-glycerol 3-phosphate) by esterifying an acyl-group to the sn-2 position of the glycerol backbone. Next, magnesium-dependent phosphatidate phosphatase catalyzes the conversion of phosphatidic acid into diacylglycerol. Last, the enzyme diacylglycerol O-acyltransferase synthesizes triacylglycerol from diacylglycerol and a fatty acyl-CoA.

Proteins:
Diacylglycerol O-acyltransferase 1 (Dgat1, Q9Z2A7); Glycerol-3-phosphate acyltransferase 1, mitochondrial (Gpam, Q61586); Phosphatidate phosphatase LPIN1 (Lpin1, Q91ZP3); 1-acyl-sn-glycerol-3-phosphate acyltransferase beta (Agpat2, Q8K3K7); Glycerol-3-phosphate dehydrogenase [NAD(+)], cytoplasmic (Gpd1, P13707)

Metabolites:
Anteisotridecanoyl-CoA; Coenzyme A; DG(i-22:0/a-13:0/0:0); Dihydroxyacetone phosphate; Glycerol 3-phosphate; Hydrogen Ion; Isodocosanoyl-CoA; Isoheptadecanoyl-CoA; LPA(i-22:0/0:0); NAD; NADH; PA(i-22:0/a-13:0); Phosphate; TG(i-22:0/a-13:0/i-17:0); Water

Reactions and transport:
1. NADH + Dihydroxyacetone phosphate + Hydrogen Ion => NAD + Glycerol 3-phosphate; catalysed by Glycerol-3-phosphate dehydrogenase [NAD(+)], cytoplasmic (Gpd1)
2. Isodocosanoyl-CoA + Glycerol 3-phosphate => Coenzyme A + LPA(i-22:0/0:0); catalysed by Glycerol-3-phosphate acyltransferase 1, mitochondrial (Gpam)
3. Transport: LPA(i-22:0/0:0) [Mitochondrial Outer Membrane] => LPA(i-22:0/0:0) [Endoplasmic Reticulum Membrane]
4. Anteisotridecanoyl-CoA + LPA(i-22:0/0:0) => Coenzyme A + PA(i-22:0/a-13:0); catalysed by 1-acyl-sn-glycerol-3-phosphate acyltransferase beta (Agpat2)
5. PA(i-22:0/a-13:0) + Water => DG(i-22:0/a-13:0/0:0) + Phosphate; catalysed by Phosphatidate phosphatase LPIN1 (Lpin1)
6. Isoheptadecanoyl-CoA + DG(i-22:0/a-13:0/0:0) => Coenzyme A + TG(i-22:0/a-13:0/i-17:0); catalysed by Diacylglycerol O-acyltransferase 1 (Dgat1)

Linked pathways:
Glycolysis via Dihydroxyacetone phosphate

References:
PMID 8944226, PMID 3027100, PMID 3755721, PMID 3015943, PMID 11792863, PMID 11138012, PMID 16141072

Pathway: De Novo Triacylglycerol Biosynthesis TG(i-22:0/a-13:0/i-17:0) (SMP0104295, PW105335)